Cardiolipin Biosynthesis CL(a-13:0/i-15:0/a-13:0/i-15:0)[rac] (SMP0507222)

Organism: Mus musculus
Category: Metabolite Pathway / Metabolic

Reactions among these elements:
1. Dihydroxyacetone phosphate + NADH => Glycerol 3-phosphate + NAD; enzyme: Glycerol-3-phosphate dehydrogenase [NAD(+)], cytoplasmic (Gpd1)
2. Anteisotridecanoyl-CoA + Glycerol 3-phosphate => Coenzyme A + LysoPA(a-13:0/0:0); enzyme: Glycerol-3-phosphate acyltransferase
3. LysoPA(a-13:0/0:0) + Isopentadecanoyl-CoA => PA(a-13:0/i-15:0) + Coenzyme A; enzyme: 1-Acyl-sn-glycerol-3-phosphate acyltransferase epsilon
4. Cytidine triphosphate + PA(a-13:0/i-15:0) => Pyrophosphate + CDP-DG(a-13:0/i-15:0); enzyme: Phosphatidate cytidylyltransferase 2
5. CDP-DG(a-13:0/i-15:0) + Glycerol 3-phosphate => PGP(a-13:0/i-15:0) + Cytidine monophosphate; enzyme: CDP-diacylglycerol--glycerol-3-phosphate 3-phosphatidyltransferase, mitochondrial

Proteins:
Glycerol-3-phosphate dehydrogenase [NAD(+)], cytoplasmic (Gpd1, P13707); Glycerol-3-phosphate dehydrogenase [NAD(+)], cytoplasmic (Gpd1, Q5DTS5); 1-Acyl-sn-glycerol-3-phosphate acyltransferase epsilon (Agpat5, Q9D1E8); 1-acyl-sn-glycerol-3-phosphate acyltransferase epsilon (Agpat5, Q8CGN6); Phosphatidate cytidylyltransferase 2 (Cds2, Q99L43); Phosphatidate cytidylyltransferase 2 (Cds2, Q6NSU1); CDP-diacylglycerol--glycerol-3-phosphate 3-phosphatidyltransferase, mitochondrial (Pgs1, Q8BHF7); CDP-diacylglycerol--glycerol-3-phosphate 3-phosphatidyltransferase, mitochondrial (Pgs1, Q8R4R7); Phosphatidylglycerophosphatase and protein-tyrosine phosphatase 1 (Ptpmt1, Q66GT5); Phosphatidylglycerophosphatase and protein-tyrosine phosphatase 1 (Ptpmt1, Q9D622); Glycerol-3-phosphate acyltransferase; Cardiolipin synthase

Genes in the diagram:
Gpam, Crls1

Metabolites:
Anteisotridecanoyl-CoA; CDP-DG(a-13:0/i-15:0); Coenzyme A; Cytidine monophosphate; Cytidine triphosphate; Dihydroxyacetone phosphate; Glycerol 3-phosphate; Hydrogen Ion; Isopentadecanoyl-CoA; LysoPA(a-13:0/0:0); NAD; NADH; PA(a-13:0/i-15:0); PG(16:0/16:0); PGP(a-13:0/i-15:0); Phosphate; Pyrophosphate; Water

Description:
Cardiolipin (CL) is an important component of the inner mitochondrial membrane where it constitutes about 20% of the total lipid composition. It is essential for the optimal function of numerous enzymes that are involved in mitochondrial energy metabolism (Wikipedia). Cardiolipin biosynthesis occurs mainly in the mitochondria, but there also exists an alternative synthesis route for CDP-diacylglycerol that takes place in the endoplasmic reticulum. This second route may supplement this pathway. All membrane-localized enzymes are coloured dark green in the image. First, dihydroxyacetone phosphate (or glycerone phosphate) from glycolysis is used by the cytosolic enzyme glycerol-3-phosphate dehydrogenase [NAD(+)] to synthesize sn-glycerol 3-phosphate. Second, the mitochondrial outer membrane enzyme glycerol-3-phosphate acyltransferase esterifies an acyl-group to the sn-1 position of sn-glycerol 3-phosphate to form 1-acyl-sn-glycerol 3-phosphate (lysophosphatidic acid or LPA). Third, the enzyme 1-acyl-sn-glycerol-3-phosphate acyltransferase converts LPA into phosphatidic acid (PA or 1,2-diacyl-sn-glycerol 3-phosphate) by esterifying an acyl-group to the sn-2 position of the glycerol backbone. PA is then transferred to the inner mitochondrial membrane to continue cardiolipin synthesis. Fourth, magnesium-dependent phosphatidate cytidylyltransferase catalyzes the conversion of PA into CDP-diacylglycerol. Fifth, CDP-diacylglycerol--glycerol-3-phosphate 3-phosphatidyltransferase synthesizes phosphatidylglycerophosphate (PGP). Sixth, phosphatidylglycerophosphatase and protein-tyrosine phosphatase dephosphorylates PGP to form phosphatidylglycerol (PG). Last, cardiolipin synthase catalyzes the synthesis of cardiolipin by transferring a phosphatidyl group from a second CDP-diacylglycerol to PG. It requires a divalent metal cation cofactor.

References:
PMID 3027100, PMID 3755721, PMID 3015943, PMID 1721057, PMID 16682971, PMID 16141072